cysteine synthesis in Arabidopsis thaliana
Subsystem of Result_Arabidopsis_CoreModel (ankueken/SCC), a genome-scale metabolic model of Arabidopsis thaliana. It holds 6 reactions and 13 genes.

1. Ser O-acetyltransferase (SerAcT_c), EC 2.3.1.30
   Acetyl-Coenzyme A + Serine → Coenzyme A + O-Acetyl-L-serine  (cytosol)
   Genes: 6*(SERAT2;1 [AT1G55920] or ATSERAT3;1 [AT2G17640] or SERAT2;2 [AT3G13110] or SERAT3;2 [AT4G35640] or SERAT1;1 [AT5G56760])

2. Cys synthase (CysS_c), EC 2.5.1.47
   O-Acetyl-L-serine + Hydrogen sulfide → H+, proton + Cysteine + Acetate  (cytosol)
   Genes: 2*(OASA1 [AT4G14880] or OASA2 [AT3G22460])

3. Ser O-acetyltransferase (SerAcT_h), EC 2.3.1.30
   Acetyl-Coenzyme A + Serine → Coenzyme A + O-Acetyl-L-serine  (chloroplast)
   Genes: 6*(SERAT2;1 [AT1G55920] or SERAT2;2 [AT3G13110])

4. Cys synthase (CysS_h), EC 2.5.1.47
   Hydrogen sulfide + O-Acetyl-L-serine → H+, proton + Acetate + Cysteine  (chloroplast)
   Genes: 2*(CYSC1 [AT3G61440] or CS26 [AT3G03630] or OASA1 [AT4G14880] or OASB [AT2G43750])

5. Ser O-acetyltransferase (SerAcT_m), EC 2.3.1.30
   Acetyl-Coenzyme A + Serine → Coenzyme A + O-Acetyl-L-serine  (mitochondrion)
   Genes: 6*(SERAT2;1 [AT1G55920] or SERAT2;2 [AT3G13110])

6. Cys synthase (CysS_m), EC 2.5.1.47
   O-Acetyl-L-serine + Hydrogen sulfide → H+, proton + Cysteine + Acetate  (mitochondrion)
   Genes: 2*(CYSC1 [AT3G61440] or CS26 [AT3G03630] or OASB [AT2G43750] or CYSD2 [AT5G28020])

Genes: 6*, SERAT2;1, ATSERAT3;1, SERAT2;2, SERAT3;2, SERAT1;1, 2*, OASA1, OASA2, CYSC1, CS26, OASB, CYSD2